Path2Models BMID000000142548: Chlorocyclohexane and chlorobenzene degradation
Organism: Lactobacillus plantarum ZJ316
1 reaction and 1 gene.
The model assigns no subsystems; reactions are grouped by the KEGG pathway of their KEGG reaction, so a group may be only a fragment of its pathway. Arrows are two-way because the pipeline did not curate directions.

1. Chloroacetic acid halidohydrolase, EC 3.8.1.10, 3.8.1.2, 3.8.1.3, 3.8.1.9
   H(+) + glycolate + Cl(-) ⇌ chloroacetate + H2O  (intracellular)
   Genes: zj316_2708
   KEGG R05287